Carotenoid biosynthesis in Rhodococcus jostii RHA1
Subsystem of KBase model GCF_000014565.1, a genome-scale metabolic model of Rhodococcus jostii RHA1. It holds 3 reactions and 1 gene.
The model file names no subsystems; reactions are grouped by the subsystem or pathway that their identifiers have in BiGG, VMH, KEGG or MetaCyc, so a group may be only a fragment of its pathway.

1. Geranylgeranyl-diphosphate:geranylgeranyl-diphosphate geranylgeranyltransferase, EC 2.5.1.32, 2.5.1.99
   2 Geranylgeranyl diphosphate -> PPi + H+ + Prephytoene diphosphate  (cytosol)
   Genes: RHA1_RS05350
   KEGG R02065

2. prephytoene diphosphate:geranylgeranyl-diphosphate geranylgeranyltransferase, EC 2.5.1.32
   Prephytoene diphosphate -> PPi + H+ + 15-cis-Phytoene  (cytosol)
   Genes: RHA1_RS05350
   KEGG R04218

3. prephytoene diphosphate:geranylgeranyl-diphosphate geranylgeranyltransferase, EC 2.5.1.32
   Prephytoene diphosphate -> PPi + H+ + Phytoene  (cytosol)
   Genes: RHA1_RS05350
   KEGG R07270